Alanine, aspartate and glutamate metabolism in Lacticaseibacillus paracasei subsp. paracasei
Subsystem of Lactobacillus paracasei subsp. paracasei CNCM I-2877 (Tjmoutinho/Lactobacillus), a genome-scale metabolic model of Lacticaseibacillus paracasei subsp. paracasei. It holds 13 reactions and 14 genes.
The model file names no subsystems; reactions are grouped by the subsystem or pathway that their identifiers have in BiGG, VMH, KEGG or MetaCyc, so a group may be only a fragment of its pathway.

- H2O + NADP + 4-Oxobutanoate -> NADPH + Succinate + 2 H+ in the cytosol. Succinate-semialdehyde:NADP+ oxidoreductase (EC 1.2.1.16, 1.2.1.79), encoded by 1256195_._3_._peg_._1998.
- H2O + N-Acetyl-L-aspartate <-> Acetate + L-Aspartate in the cytosol. N-Acetyl-L-aspartate amidohydrolase (EC 3.5.1.15), encoded by 1256195_._3_._peg_._454.
- 2-Oxoglutarate + L-Aspartate <-> L-Glutamate + Oxaloacetate in the cytosol. L-Aspartate:2-oxoglutarate aminotransferase (EC 2.6.1.1), encoded by 1256195_._3_._peg_._39 or 1256195_._3_._peg_._952.
- ATP + NH3 + L-Glutamate -> ADP + Phosphate + L-Glutamine + H+ in the cytosol. L-Glutamate:ammonia ligase (ADP-forming) (EC 6.3.1.2), encoded by 1256195_._3_._peg_._421.
- NADP + 2 L-Glutamate <-> NADPH + 2-Oxoglutarate + L-Glutamine + H+ in the cytosol. L-Glutamate:NADP+ oxidoreductase (transaminating) (EC 1.4.1.13), encoded by 1256195_._3_._peg_._2759 and 1256195_._3_._peg_._2760.
- H2O + NADP + L-Glutamate <-> NADPH + NH3 + 2-Oxoglutarate + H+ in the cytosol. L-Glutamate:NADP+ oxidoreductase (deaminating) (EC 1.4.1.3, 1.4.1.4), encoded by 1256195_._3_._peg_._512.
- ATP + L-Aspartate + Citrulline <-> PPi + AMP + 2 H+ + L-Argininosuccinate in the cytosol. L-Citrulline:L-aspartate ligase (AMP-forming) (EC 6.3.4.5), encoded by 1256195_._3_._peg_._1041.
- L-Argininosuccinate <-> L-Arginine + Fumarate in the cytosol. 2-(Nomega-L-arginino)succinate arginine-lyase (fumarate-forming) (EC 4.3.2.1), encoded by 1256195_._3_._peg_._1042.
- L-Aspartate <-> NH3 + Fumarate in the cytosol. L-Aspartate ammonia-lyase (EC 3.5.1.38, 4.3.1.1), encoded by 1256195_._3_._peg_._850.
- H2O + NAD + 4-Oxobutanoate -> NADH + Succinate + 2 H+ in the cytosol. Succinate-semialdehyde:NAD+ oxidoreductase (EC 1.2.1.16, 1.2.1.24), encoded by 1256195_._3_._peg_._1998.
- H2O + 2 ATP + CO2 + NH3 <-> 2 ADP + Phosphate + 3 H+ + Carbamoylphosphate in the cytosol. Carbon-dioxide:ammonia ligase (ADP-forming,carbamate-phosphorylating) (EC 6.3.4.16, 6.3.4.16-), encoded by 1256195_._3_._peg_._2703.
- H2O + NAD + L-Alanine <-> NADH + NH3 + Pyruvate + H+ in the cytosol. L-Alanine:NAD+ oxidoreductase (deaminating) (EC 1.4.1.1), encoded by 1256195_._3_._peg_._653.
- H2O + L-Asparagine -> NH3 + L-Aspartate in the cytosol. L-Asparagine amidohydrolase (EC 3.5.1.1, 3.5.1.38), encoded by 1256195_._3_._peg_._196.